Pathway: Degradation of aromatic compounds - Vibrio mediterranei
KEGG pathway vsh01220
Organism: Vibrio mediterranei (Prokaryotes > Bacteria > other Gammaproteobacteria > Vibrio)
Genes are placed on KEGG's reference pathway by orthology. The organism may not use every step.
Class: Pathway map

[Reactions]
Acetaldehyde => Acetyl-CoA. Acetaldehyde + CoA + NAD+ <=> Acetyl-CoA + NADH + H+ (R00228, EC 1.2.1.10). Catalysed by acetaldehyde dehydrogenase / alcohol dehydrogenase: BSZ05_01265.
5-Carboxymethyl-2-hydroxymuconate <=> 5-Carboxy-2-oxohept-3-enedioate (R04379, EC 5.3.3.10). Catalysed by 5-carboxymethyl-2-hydroxymuconate isomerase: BSZ05_07590.
3,4-Dihydroxybenzoate => 3-Carboxy-cis,cis-muconate. 3,4-Dihydroxybenzoate + Oxygen <=> 3-Carboxy-cis,cis-muconate (R01631, EC 1.13.11.3). Catalysed by protocatechuate 3,4-dioxygenase, beta subunit: BSZ05_23470.
Phenol => 4-Hydroxybenzoate. 4-Hydroxybenzoate <=> Phenol + CO2 (R01238, EC 4.1.1.61). Catalysed by flavin prenyltransferase: BSZ05_08205.
1-Hydroxymethylnaphthalene => 1-Naphthaldehyde. 1-Hydroxymethylnaphthalene + NAD+ <=> 1-Naphthaldehyde + NADH + H+ (R06917, EC 1.1.1.1). Catalysed by S-(hydroxymethyl)glutathione dehydrogenase / alcohol dehydrogenase: BSZ05_02920; acetaldehyde dehydrogenase / alcohol dehydrogenase: BSZ05_01265; alcohol dehydrogenase: BSZ05_12470, BSZ05_18960, BSZ05_25295.
(2-Naphthyl)methanol => 2-Naphthaldehyde. (2-Naphthyl)methanol + NAD+ <=> 2-Naphthaldehyde + NADH + H+ (R06927, EC 1.1.1.1). Catalysed by S-(hydroxymethyl)glutathione dehydrogenase / alcohol dehydrogenase: BSZ05_02920; acetaldehyde dehydrogenase / alcohol dehydrogenase: BSZ05_01265; alcohol dehydrogenase: BSZ05_12470, BSZ05_18960, BSZ05_25295.
